A KEGG organism pathway
Organism: Caulobacter sp. NIBR1757 (Prokaryotes > Bacteria > Alphaproteobacteria > Caulobacter)
Derived from the reference map by orthology, which does not show that the pathway is active here.
Only part of this genome's gene assignments is listed here.

Reactions:
- Palmitoyl-CoA => Hexadecanoic acid. Palmitoyl-CoA + H2O <=> CoA + Hexadecanoic acid (R01274, EC 3.1.2.20). Catalysed by acyl-CoA thioesterase II: tesB (AMEJIAPC_01386).

This pathway is Biosynthesis of unsaturated fatty acids - Caulobacter sp. NIBR1757.
KEGG pathway caub01040
Class: Metabolism > Lipid metabolism
